# Vancomycin resistance - Bacillus pumilus SH-B9
KEGG pathway bpus01502
Organism: Bacillus pumilus SH-B9 (Prokaryotes > Bacteria > Bacilli > Bacillus)
Genes are placed on KEGG's reference pathway by orthology. The organism may not use every step.
Class: Human Diseases > Drug resistance: antimicrobial

Genes
- ddl (UP12_02485): D-alanine--D-alanine ligase [K01921; EC 6.3.2.4]
- UP12_02535: alanine racemase [K01775; EC 5.1.1.1]
- UP12_06090: alanine racemase [K01775; EC 5.1.1.1]
- UP12_02490: UDP-N-acetylmuramoyl-tripeptide--D-alanyl-D-alanine ligase [K01929; EC 6.3.2.10]
- UP12_07365: phospho-N-acetylmuramoyl-pentapeptide-transferase [K01000; EC 2.7.8.13]
- UP12_07380: UDP-diphospho-muramoylpentapeptide beta-N-acetylglucosaminyltransferase [K02563; EC 2.4.1.227]
- UP12_09630: peptidase M15 [K07260; EC 3.4.17.14]
